Glutamate metabolism in an organism or community that the file does not name
Subsystem of SRR9222043.asm1 (Gibbons-Lab/2021_microbiome_course_data), a genome-scale metabolic model of an organism or community that the file does not name. It holds 8 reactions and 13 genes.
The model file names no subsystems; reactions are grouped by the subsystem or pathway that their identifiers have in BiGG, VMH, KEGG or MetaCyc, so a group may be only a fragment of its pathway.

1. Glutaminase, EC 1.4.1.13, 1.4.7.1, 3.5.1.2, 3.5.1.38, 4.3.3.6, 6.3.4.2, 6.3.5.2, 6.3.5.4, 6.3.5.5
   L-Glutamine + H2O -> L-Glutamate + Ammonium  (periplasm)
   Genes: k141_202_1
   Rhea 15889, 15890; KEGG R00256; MetaNetX MNXR100030

2. UDP N acetylglucosamine diphosphorylase, EC 2.7.7.23
   N-Acetyl-D-glucosamine 1-phosphate + H+ + UTP <-> Diphosphate + UDP-N-acetyl-D-galactosamine  (cytosol)
   Genes: k141_128_46
   MetaNetX MNXR105047

3. Glutamine synthetase, EC 6.3.1.2
   ATP + L-Glutamate + Ammonium -> ADP + L-Glutamine + H+ + Phosphate  (cytosol)
   Genes: k141_116_58
   Rhea 16169, 16170; KEGG R00253; MetaNetX MNXR100024

4. Glutaminase, EC 1.4.1.13, 1.4.7.1, 3.5.1.2, 3.5.1.38, 4.3.3.6, 6.3.4.2, 6.3.5.2, 6.3.5.4, 6.3.5.5
   L-Glutamine + H2O -> L-Glutamate + Ammonium  (cytosol)
   Genes: k141_116_133 or k141_143_2 or k141_166_34 or k141_166_35 or k141_202_1 or k141_88_8 or (k141_106_21 and k141_106_22)
   Rhea 15889, 15890; KEGG R00256; MetaNetX MNXR100030

5. Glutamate dehydrogenase  NAD, EC 1.4.1.2, 1.4.1.3, 1.4.1.4
   L-Glutamate + H2O + NAD+ <-> 2-Oxoglutarate + H+ + NADH + Ammonium  (cytosol)
   Genes: k141_191_56
   Rhea 15133, 15134; KEGG R00243; MetaNetX MNXR100085

6. Glutamate dehydrogenase (NADP), EC 1.4.1.13, 1.4.1.3, 1.4.1.4
   L-Glutamate + H2O + NADP+ <-> 2-Oxoglutarate + H+ + NADPH + Ammonium  (cytosol)
   Genes: k141_191_56 or (k141_143_1 and k141_143_2)
   Rhea 11612, 11613; KEGG R00248; MetaNetX MNXR100086

7. Glutamate synthase  NADH2, EC 1.4.1.14
   2-Oxoglutarate + L-Glutamine + H+ + NADH -> 2 L-Glutamate + NAD+  (cytosol)
   Genes: k141_143_1 or k141_143_2 or k141_166_43 or (k141_143_1 and k141_143_2)
   Rhea 13753, 13754; KEGG R00093; MetaNetX MNXR100289

8. Glutamate synthase (NADPH), EC 1.4.1.13
   2-Oxoglutarate + L-Glutamine + H+ + NADPH -> 2 L-Glutamate + NADP+  (cytosol)
   Genes: k141_143_1 or k141_143_2 or k141_166_43 or (k141_143_1 and k141_143_2)
   Rhea 15501, 15502; KEGG R00114; MetaNetX MNXR100291

Genes: k141_116_58, k141_191_56, k141_143_1, k141_143_2, k141_116_133, k141_166_34, k141_166_35, k141_202_1, k141_88_8, k141_106_21, k141_106_22, k141_166_43, k141_128_46